Nitrotoluene degradation in Parabacteroides distasonis CL03T12C09
Subsystem of 999416.50 (emmamglass/PATHGENN), a genome-scale metabolic model of Parabacteroides distasonis CL03T12C09. It holds 3 reactions and 1 gene.
The model file names no subsystems; reactions are grouped by the subsystem or pathway that their identifiers have in BiGG, VMH, KEGG or MetaCyc, so a group may be only a fragment of its pathway.
Gene identifiers with a prefix, such as ccon:AFK62_09480, appear to be sequence matches in KEGG and can belong to other species.

reaction | equation | compartment | EC | gene rule | PMID
rxn07804 | Trinitrotoluene + 2 NADPH + 2 H+ <=> 4-Hydroxylamino-2,6-dinitrotoluene + H2O + 2 NADP | cytosol | 1.-.-.- | ccon:AFK62_09480 | -
rxn07807 | 2 NADH + 2 H+ + Trinitrotoluene <=> H2O + 2 NAD + 4-Hydroxylamino-2,6-dinitrotoluene | cytosol | 1.-.-.- | ccon:AFK62_09480 | -
rxn07832 | 2 NADH + 2 H+ + Trinitrotoluene <=> 2-Hydroxylamino-4,6-dinitrotoluene + H2O + 2 NAD | cytosol | 1.-.-.- | ccon:AFK62_09480 | -